SRR22360836_bin.1 (ParkinsonLab/Chicken_microbiome): 1,5-anhydrofructose degradation
Organism: an organism or community that the file does not name
4 reactions and 1 gene.

- D-glucose-6-phosphate <=> D-fructose-6-phosphate in the cytosol. D-glucose-6-phosphate aldose-ketose-isomerase (EC 5.3.1.9), encoded by k141_91574_9779_11080.
- beta-D-Glucose 6-phosphate <=> D-fructose-6-phosphate in the cytosol. beta-D-Glucose 6-phosphate ketol-isomerase (EC 5.3.1.9), encoded by k141_91574_9779_11080.
- D-glucose-6-phosphate <=> beta-D-Glucose 6-phosphate in the cytosol. alpha-D-Glucose 6-phosphate ketol-isomerase (EC 5.3.1.9), encoded by k141_91574_9779_11080.
- 6-O-phosphonato-alpha-D-glucopyranose <=> 6-O-phosphonato-beta-D-fructofuranose in the cytosol. alpha-D-Glucose 6-phosphate ketol-isomerase (EC 5.3.1.9), encoded by k141_91574_9779_11080.